Path2Models BMID000000142527: Glycine, serine and threonine metabolism
Organism: Helicobacter pylori Shi169
15 reactions and 13 genes.
The model assigns no subsystems; reactions are grouped by the KEGG pathway of their KEGG reaction, so a group may be only a fragment of its pathway. Arrows are two-way because the pipeline did not curate directions.

reaction | equation | compartment | EC | gene rule | PMID
MNXR4184_i: 3-Phospho-D-glycerate:NAD+ 2-oxidoreductase | H(+) + NADH(2-) + 3-phospho-hydroxypyruvate ⇌ 3-phospho-D-glycerate + NAD(+) | intracellular | 1.1.1.95 | HPSH169_05210 | -
MNXR4195_i: 2-Phospho-D-glycerate 2,3-phosphomutase | 3-phospho-D-glycerate ⇌ 2-phospho-D-glycerate | intracellular | 5.4.2.1, 5.4.2.4 | HPSH169_04970 | -
MNXR3044_i: L-Homoserine:NAD+ oxidoreductase | H(+) + NADH(2-) + L-aspartate 4-semialdehyde ⇌ L-homoserine zwitterion + NAD(+) | intracellular | 1.1.1.3 | HPSH169_04210 | -
MNXR3047_i: ATP:L-homoserine O-phosphotransferase | H(+) + O-phosphonato-L-homoserine(2-) + ADP ⇌ ATP + L-homoserine zwitterion | intracellular | 2.7.1.39 | HPSH169_02170 | -
MNXR3045_i: L-homoserine:NADP+ oxidoreductase | H(+) + L-aspartate 4-semialdehyde + NADPH ⇌ L-homoserine zwitterion + NADP(+) | intracellular | 1.1.1.3 | HPSH169_04210 | -
MNXR832_i: L-Aspartate-4-semialdehyde:NADP+ oxidoreductase (phosphorylating) | H(+) + 4-phosphonato-L-aspartic acid(2-) + NADPH ⇌ L-aspartate 4-semialdehyde + NADP(+) + phosphate | intracellular | 1.2.1.11 | HPSH169_05910 | -
MNXR861_i: ATP:L-aspartate 4-phosphotransferase | ATP + L-aspartate(1-) ⇌ 4-phosphonato-L-aspartic acid(2-) + ADP | intracellular | 2.7.2.4 | HPSH169_06105 | -
MNXR4486_i: O-phospho-L-serine phosphohydrolase | H2O + O-phospho-L-serine ⇌ L-serine + phosphate | intracellular | 3.1.3.2, 3.1.3.26, 3.1.3.3, 3.1.3.8 | HPSH169_03345 | -
MNXR2619_i: 5,10-Methylenetetrahydrofolate:glycine hydroxymethyltransferase | (6R)-5,10-methylenetetrahydrofolate + H2O + glycine ⇌ L-serine + (6S)-5,6,7,8-tetrahydrofolate | intracellular | 2.1.2.1 | HPSH169_00895 | -
MNXR4812_i: L-serine ammonia-lyase | NH4(+) + pyruvate ⇌ L-serine | intracellular | 4.2.1.13, 4.3.1.15, 4.3.1.17, 4.3.1.19 | HPSH169_00630 | -
MNXR58187_i: CDP-diacylglycerol:L-serine 3-phosphatidyltransferase | H(+) + CMP + 3-sn-phosphatidyl-L-serine ⇌ a CDP-diacylglycerol + L-serine | intracellular | 2.7.8.8 | HPSH169_02065 | -
MNXR5139_i: L-serine hydro-lyase [adding 1-C-(indol-3-yl)glycerol 3-phosphate; L-tryptophan and glyceraldehyde-3-phosphate-forming] | H2O + D-glyceraldehyde 3-phosphate + L-tryptophan zwitterion ⇌ L-serine + (1S,2R)-1-C-(indol-3-yl)glycerol 3-phosphate(2-) | intracellular | 4.2.1.20 | HPSH169_06350 or HPSH169_06355 | -
MNXR5465_i: L-Serine:glyoxylate aminotransferase | L-serine + glyoxylate ⇌ glycine + 3-hydroxypyruvate | intracellular | 2.6.1.45 | HPSH169_00895 | -
MNXR55550_i: S-aminomethyldihydrolipoylprotein:(6S)-tetrahydrofolate aminomethyltransferase (ammonia-forming) | NH4(+) + dihydrolipoylprotein + (6R)-5,10-methylenetetrahydrofolate ⇌ (6S)-5,6,7,8-tetrahydrofolate + S(8)-aminomethyldihydrolipoylprotein | intracellular | 2.1.2.10 | HPSH169_00895 | -
MNXR5064_i: O-phospho-L-homoserine phosphate-lyase (adding water;L-threonine-forming) | O-phosphonato-L-homoserine(2-) + H2O ⇌ L-threonine zwitterion + phosphate | intracellular | 4.2.3.1, 4.2.99.2 | HPSH169_00470 | -